One subsystem of EMBL GEMs Variovorax paradoxus EPS, a genome-scale metabolic model of Variovorax paradoxus EPS: 26 reactions and 28 genes.
The model file names no subsystems; reactions are grouped by the subsystem or pathway that their identifiers have in BiGG, VMH, KEGG or MetaCyc, so a group may be only a fragment of its pathway.

1. Phosphoribosylaminoimidazole carboxylase (mutase rxn), EC 5.4.99.18
   5-amino-1-(5-phospho-D-ribosyl)imidazole-4-carboxylate <=> 5-phosphoribosyl-5-carboxyaminoimidazole  (cytosol)
   Genes: WP_013544155.1

2. Aspartate carbamoyltransferase, EC 2.1.3.2
   L-Aspartate + Carbamoyl phosphate => N-Carbamoyl-L-aspartate + H+ + Phosphate  (cytosol)
   Genes: WP_013543579.1 or WP_041942804.1

3. Dihydroorotase, EC 3.5.2.3
   (S)-Dihydroorotate + H2O <=> N-Carbamoyl-L-aspartate + H+  (cytosol)
   Genes: WP_013539359.1 or WP_013543578.1 or WP_041942804.1

4. CTP synthase (glutamine), EC 6.3.4.2
   ATP + L-Glutamine + H2O + UTP => ADP + CTP + L-Glutamate + 2 H+ + Phosphate  (cytosol)
   Genes: WP_013540611.1

5. Dihydoorotic acid dehydrogenase (quinone8)
   (S)-Dihydroorotate + Ubiquinone-8 => Orotate + Ubiquinol-8  (cytosol)
   Genes: WP_013542146.1

6. Orotate phosphoribosyltransferase, EC 2.4.2.10
   Orotidine 5'-phosphate + Diphosphate <=> Orotate + 5-Phospho-alpha-D-ribose 1-diphosphate  (cytosol)
   Genes: WP_013538756.1

7. Glutamine phosphoribosyldiphosphate amidotransferase, EC 2.4.2.14
   L-Glutamine + H2O + 5-Phospho-alpha-D-ribose 1-diphosphate => L-Glutamate + Diphosphate + 5-Phospho-beta-D-ribosylamine  (cytosol)
   Genes: WP_013542733.1

8. Phosphoribosylglycinamide synthase, EC 6.3.4.13
   ATP + Glycine + 5-Phospho-beta-D-ribosylamine <=> ADP + N1-(5-Phospho-D-ribosyl)glycinamide + H+ + Phosphate  (cytosol)
   Genes: WP_013541135.1

9. Phosphoribosylglycinamide formyltransferase, EC 2.1.2.2
   10-Formyltetrahydrofolate + N1-(5-Phospho-D-ribosyl)glycinamide <=> N2-Formyl-N1-(5-phospho-D-ribosyl)glycinamide + H+ + 5,6,7,8-Tetrahydrofolate  (cytosol)
   Genes: WP_013539837.1 or WP_013542702.1

10. Phosphoribosylformylglycinamidine synthase, EC 6.3.5.3
   ATP + N2-Formyl-N1-(5-phospho-D-ribosyl)glycinamide + L-Glutamine + H2O => ADP + 2-(Formamido)-N1-(5-phospho-D-ribosyl)acetamidine + L-Glutamate + H+ + Phosphate  (cytosol)
   Genes: WP_013541615.1

11. Phosphoribosylaminoimidazole synthase, EC 6.3.3.1
   ATP + 2-(Formamido)-N1-(5-phospho-D-ribosyl)acetamidine => ADP + 5-amino-1-(5-phospho-D-ribosyl)imidazole + 2 H+ + Phosphate  (cytosol)
   Genes: WP_013540071.1

12. Phosphoribosylaminoimidazole carboxylase, EC 6.3.4.18
   5-amino-1-(5-phospho-D-ribosyl)imidazole + ATP + Bicarbonate => 5-phosphoribosyl-5-carboxyaminoimidazole + ADP + H+ + Phosphate  (cytosol)
   Genes: WP_013544154.1

13. Phosphoribosylaminoimidazolecarboxamide formyltransferase, EC 2.1.2.3
   10-Formyltetrahydrofolate + 5-Amino-1-(5-Phospho-D-ribosyl)imidazole-4-carboxamide <=> 5-Formamido-1-(5-phospho-D-ribosyl)imidazole-4-carboxamide + 5,6,7,8-Tetrahydrofolate  (cytosol)
   Genes: WP_013543592.1

14. IMP cyclohydrolase, EC 3.5.4.10
   H2O + IMP <=> 5-Formamido-1-(5-phospho-D-ribosyl)imidazole-4-carboxamide  (cytosol)
   Genes: WP_013543592.1

15. GAR transformylase-T, EC 2.1.2.-
   ATP + Formate + N1-(5-Phospho-D-ribosyl)glycinamide => ADP + N2-Formyl-N1-(5-phospho-D-ribosyl)glycinamide + H+ + Phosphate  (cytosol)
   Genes: WP_013543972.1

16. Dihydroorotic acid (menaquinone-8)
   (S)-Dihydroorotate + Menaquinone 8 => Menaquinol 8 + Orotate  (cytosol)
   Genes: WP_013542146.1

17. Dihydoorotic acid dehydrogenase  irreversible, EC 1.3.99.11
   (S)-Dihydroorotate + O2 => Hydrogen peroxide + Orotate  (cytosol)
   Genes: WP_013542146.1

18. Orotidine-5'-phosphate decarboxylase, EC 4.1.1.23
   H+ + Orotidine 5'-phosphate => CO2 + UMP  (cytosol)
   Genes: WP_041943092.1

19. Phosphoribosylaminoimidazolesuccinocarboxamide synthase, EC 6.3.2.6
   5-amino-1-(5-phospho-D-ribosyl)imidazole-4-carboxylate + L-Aspartate + ATP => (S)-2-[5-Amino-1-(5-phospho-D-ribosyl)imidazole-4-carboxamido]succinate + ADP + H+ + Phosphate  (cytosol)
   Genes: WP_013544160.1

20. Adenylosuccinate lyase, EC 4.3.2.2
   (S)-2-[5-Amino-1-(5-phospho-D-ribosyl)imidazole-4-carboxamido]succinate <=> 5-Amino-1-(5-Phospho-D-ribosyl)imidazole-4-carboxamide + Fumarate  (cytosol)
   Genes: WP_013544232.1

21. Adenylsuccinate lyase, EC 4.3.2.2
   N6-(1,2-Dicarboxyethyl)-AMP <=> AMP + Fumarate  (cytosol)
   Genes: WP_013544232.1

22. Adenylosuccinate synthase, EC 6.3.4.4
   L-Aspartate + GTP + IMP => N6-(1,2-Dicarboxyethyl)-AMP + GDP + 2 H+ + Phosphate  (cytosol)
   Genes: WP_013542103.1

23. GMP reductase, EC 1.7.1.7
   GMP + 2 H+ + NADPH => IMP + NADP+ + Ammonium  (cytosol)
   Genes: WP_013540124.1

24. IMP dehydrogenase, EC 1.1.1.205
   H2O + IMP + NAD+ => H+ + NADH + Xanthosine 5'-phosphate  (cytosol)
   Genes: WP_013540382.1 or WP_013541283.1 or WP_013542567.1 or WP_013544157.1

25. GMP synthase, EC 6.3.5.2
   ATP + Ammonium + Xanthosine 5'-phosphate => AMP + GMP + 2 H+ + Diphosphate  (cytosol)
   Genes: WP_013540846.1

26. GMP synthase, EC 6.3.5.2
   ATP + L-Glutamine + H2O + Xanthosine 5'-phosphate => AMP + L-Glutamate + GMP + 2 H+ + Diphosphate  (cytosol)
   Genes: WP_013540846.1 or WP_013541286.1

Genes: WP_013544232.1, WP_013542103.1, WP_013543592.1, WP_013544154.1, WP_013544155.1, WP_013543579.1, WP_041942804.1, WP_013540611.1, WP_013542146.1, WP_013539359.1, WP_013543578.1, WP_013539837.1, WP_013542702.1, WP_013543972.1, WP_013542733.1, WP_013540124.1, WP_013540846.1, WP_013541286.1, WP_013540382.1, WP_013541283.1, WP_013542567.1, WP_013544157.1, WP_041943092.1, WP_013538756.1, WP_013541135.1, WP_013540071.1, WP_013544160.1, WP_013541615.1

Subsystem: Purine and Pyrimidine Biosynthesis